Pathway: RNA degradation - Burkholderia sp. CCGE1001
KEGG pathway bug03018
Organism: Burkholderia sp. CCGE1001 (Prokaryotes > Bacteria > Betaproteobacteria > Burkholderia)
The steps and any description are KEGG's general ones. This genome's genes are matched to them by orthology.
Class: Genetic Information Processing > Folding, sorting and degradation

The correct processing, quality control and turnover of cellular RNA molecules are critical to many aspects in the expression of genetic information. In eukaryotes, two major pathways of mRNA decay exist and both pathways are initiated by poly(A) shortening of the mRNA. In the 5' to 3' pathway, this is followed by decapping which then permits the 5' to 3' exonucleolytic degradation of transcripts. In the 3' to 5' pathway, the exosome, a large multisubunit complex, plays a key role. The exosome exists in archaeal cells, too. In bacteria, endoribonuclease E, a key enzyme involved in RNA decay and processing, organizes a protein complex called degradosome. RNase E or R interacts with the phosphate-dependent exoribonuclease polynucleotide phosphorylase, DEAD-box helicases, and additional factors in the RNA-degrading complex.

[Genes]
- BC1001_3083: NUDIX hydrolase [K08311; EC 3.6.1.-]
- BC1001_2560: ribonuclease, Rne/Rng family [K08300; EC 3.1.26.12]
- BC1001_2273: enolase [K01689; EC 4.2.1.11]
- BC1001_1080: polyribonucleotide nucleotidyltransferase [K00962; EC 2.7.7.8]
- BC1001_0962: DEAD/DEAH box helicase domain protein [K11927; EC 5.6.2.7]
- BC1001_2958: DEAD/DEAH box helicase domain protein [K11927; EC 5.6.2.7]
- BC1001_1933: ribonuclease R [K12573; EC 3.1.13.1]
- BC1001_3287: ATP-dependent DNA helicase RecQ [K03654; EC 5.6.2.4]
- BC1001_5354: ATP-dependent DNA helicase, RecQ family [K03654; EC 5.6.2.4]
- BC1001_1811: transcription termination factor Rho [K03628]
- BC1001_0452: chaperone protein DnaK [K04043]
- BC1001_2742: Heat shock protein 70 [K04043]
- BC1001_0639: chaperonin GroEL [K04077; EC 5.6.1.7]
- BC1001_1415: RNA chaperone Hfq [K03666]
- BC1001_2249: RNA chaperone Hfq [K03666]
- BC1001_2491: Polyphosphate kinase [K00937; EC 2.7.4.1]
- BC1001_4303: protein of unknown function DUF344 [K22468; EC 2.7.4.34]
- BC1001_0458: poly(A) polymerase [K00970; EC 2.7.7.19]
